Reactions with no subsystem in Streptococcus pneumoniae 2070005
Subsystem of AGORA2 Streptococcus pneumoniae 2070005, a genome-scale metabolic model of Streptococcus pneumoniae 2070005, version 2.01. It holds 4 reactions and 5 genes.

- ADP [cytosol] + 4 H+ [extracellular space] + phosphate [cytosol] -> ATP [cytosol] + H2O [cytosol] + 3 H+ [cytosol]. ATP synthase (four protons for one ATP) (EC 3.6.3.14), encoded by AMCSP11_RS10310 and unknown genes and AMCSP11_RS10315 and unknown gene and AMCSP11_RS10305 and unknown gene and AMCSP11_RS10295 and AMCSP11_RS10300. MetaNetX MNXR81785.
- H+ + Menaquinol 8 + Trimethylamine N-oxide -> H2O + Menaquinone 8 + trimethylamine in the cytosol. Trimethylamine N-oxide reductase (menaquinol 8) (EC 1.6.6.9), no gene assigned. MetaNetX MNXR26708.
- 0.0079397 10-Formyltetrahydrofolate + 0.0079397 2-Demethylmenaquinone 8 + 0.0079397 5-Methyltetrahydrofolate + 0.0079397 acyl carrier protein + 0.0018061 Peptidoglycan polymer (n subunits) + 0.0079397 Adenosylcobalamin + 0.0018061 Anteisoheptadecanoyllipoteichoic acid (n=24), linked, unsubstituted + 0.0018061 Anteisoheptadecanoyllipoteichoic acid (n=24), linked, N-acetyl-D-glucosamine + 0.0018061 Anteisoheptadecanoyllipoteichoic acid (n=24), linked, D-alanine substituted + 0.0018061 Anteisoheptadecanoyllipoteichoic acid (n=24), linked, glucose substituted + 0.26756 L-alanine + 0.0079397 S-Adenosyl-L-methionine + 0.1934 L-arginine + 0.14833 L-asparagine + 0.14833 L-aspartate + 41.2914 ATP + 0.0079397 calcium(2+) + 0.0079397 Chloride + 0.0085871 cardiolipin (tetraoctadecanoyl, n-C18:0) + 0.0085871 cardiolipin (14-methyl-hexadecanoyl, anteiso-C17) + 0.0085871 cardiolipin (15-methyl-hexadecanoyl, iso-C17) + 0.0079397 CoA + 0.0079397 Co2+ + 0.026124 CTP + 0.0079397 Cu2+ + 0.056954 L-cysteine + 0.016233 dATP + 0.010643 dCTP + 0.010643 dGTP + DNA replication + 0.016233 dTTP + 0.0079397 FAD + 0.0079397 Fe2+ + 0.0079397 Fe3+ + 0.261 L-glutamine + 0.261 L-glutamate + 0.40933 Glycine + 0.0018061 glycerol teichoic acid (n=45), linked, unsubstituted + 0.0018061 glycerol teichoic acid (n=45), linked, D-ala substituted + 0.0018061 glycerol teichoic acid (n=45), linked, glucose substituted + 0.0079397 Reduced glutathione + 0.042403 GTP + 41.257 H+ + 0.081948 L-histidine + 0.0018061 Isoheptadecanoyllipoteichoic acid (n=24), linked, unsubstituted + 0.0018061 Isoheptadecanoyllipoteichoic acid (n=24), linked, N-acetyl-D-glucosamine + 0.0018061 Isoheptadecanoyllipoteichoic acid (n=24), linked, D-alanine substituted + 0.0018061 Isoheptadecanoyllipoteichoic acid (n=24), linked, glucose substituted + 0.27043 L-isoleucine + 0.0079397 potassium + 0.34746 L-leucine + 0.3237 L-lysine + 0.1135 L-methionine + 0.0079397 magnesium + 0.0079397 Mn2+ + 0.0079397 Menaquinone 8 + 0.0079397 NAD+ + 0.0079397 NADP+ + 0.0085871 phosphatidylethanolamine (dioctadecanoyl, n-C18:0) + 0.0085871 Phosphatidylethanolamine (14-methyl-hexadecanoyl, anteiso-C17) + 0.0085871 Phosphatidylethanolamine (15-methyl-hexadecanoyl, iso-C17) + 0.0085871 Phosphatidylglycerol (dioctadecanoyl, n-C18:0) + 0.0085871 Phosphatidylglycerol (14-methyl-hexadecanoyl, anteiso-C17) + 0.0085871 Phosphatidylglycerol (15-methyl-hexadecanoyl, iso-C17) + 0.17619 L-phenylalanine + 0.0079397 Protoheme + 0.16103 L-proline + Protein biosynthesis + 0.0079397 Putrescine + 0.0079397 Pyridoxal 5-phosphate + 0.0079397 Ubiquinone-8 + 0.0079397 Riboflavin + RNA transcription + 0.21675 L-serine + 0.0079397 Siroheme + 0.0079397 sulfate + 0.0079397 Spermidine + 0.0018061 Stearoyllipoteichoic acid (n=24), linked, unsubstituted + 0.0018061 Stearoyllipoteichoic acid (n=24), linked, N-acetyl-D-glucosamine + 0.0018061 Stearoyllipoteichoic acid (n=24), linked, D-alanine substituted + 0.0018061 Stearoyllipoteichoic acid (n=24), linked, glucose substituted + 0.0018061 minor teichoic acid (acetylgalactosamine glucose phosphate, n=30) + 0.0079397 5,6,7,8-Tetrahydrofolate + 0.0079397 Thiamine diphosphate + 0.18684 L-threonine + 0.054496 L-tryptophan + 0.11104 L-tyrosine + 0.0018061 Undecaprenyl diphosphate + 0.028225 UTP + 0.30772 L-valine + 0.0079397 Zinc -> 0.0072242 Peptidoglycan polymer (n-1 subunits) + 41.257 ADP + 0.0079397 apoprotein + Produced biomass + 0.0079397 Cobinamide + 0.0079397 5,6-Dimethylbenzimidazole + 45.354 H2O + 41.2491 phosphate + 0.1849 Diphosphate in the cytosol. bio1, no gene assigned.
- 2-Demethylmenaquinol 8 + H+ + Trimethylamine N-oxide -> 2-Demethylmenaquinone 8 + H2O + trimethylamine in the cytosol. Trimethylamine N-oxide reductase (demethylmenaquinol 8) (EC 1.6.6.9), no gene assigned. MetaNetX MNXR26771.